Organism: Homo sapiens
Category: Metabolic

Steps:
1. NADH + Dihydroxyacetone phosphate + Hydrogen Ion => NAD + Glycerol 3-phosphate; catalysed by Glycerol-3-phosphate dehydrogenase [NAD(+)], cytoplasmic (GPD1)
2. Dihomo-gamma-Linolenoyl-CoA + Glycerol 3-phosphate => Coenzyme A + LPA(20:3(8Z,11Z,14Z)/0:0); catalysed by Glycerol-3-phosphate acyltransferase 1, mitochondrial (GPAM)
3. LPA(20:3(8Z,11Z,14Z)/0:0) + Adrenoyl-CoA => Coenzyme A + PA(20:3(8Z,11Z,14Z)/22:4(7Z,10Z,13Z,16Z)); catalysed by 1-acyl-sn-glycerol-3-phosphate acyltransferase alpha (AGPAT1)
4. Water + PA(20:3(8Z,11Z,14Z)/22:4(7Z,10Z,13Z,16Z)) => DG(20:3(8Z,11Z,14Z)/22:4(7Z,10Z,13Z,16Z)/0:0) + Phosphate; catalysed by Phosphatidate phosphatase LPIN1 (LPIN1)
5. Clupanodonoyl-CoA + DG(20:3(8Z,11Z,14Z)/22:4(7Z,10Z,13Z,16Z)/0:0) => Coenzyme A + TG(20:3(8Z,11Z,14Z)/22:4(7Z,10Z,13Z,16Z)/22:5(7Z,10Z,13Z,16Z,19Z)); catalysed by Diacylglycerol O-acyltransferase 1 (DGAT1)

Linked pathways:
Glycolysis via Dihydroxyacetone phosphate

Proteins:
Glycerol-3-phosphate acyltransferase 1, mitochondrial (GPAM, Q9HCL2); Glycerol-3-phosphate dehydrogenase [NAD(+)], cytoplasmic (GPD1, P21695); 1-acyl-sn-glycerol-3-phosphate acyltransferase alpha (AGPAT1, Q99943); Diacylglycerol O-acyltransferase 1 (DGAT1, O75907); Phosphatidate phosphatase LPIN1 (LPIN1, Q14693)

Metabolites:
Adrenoyl-CoA; Clupanodonoyl-CoA; Coenzyme A; DG(20:3(8Z,11Z,14Z)/22:4(7Z,10Z,13Z,16Z)/0:0); Dihomo-gamma-Linolenoyl-CoA; Dihydroxyacetone phosphate; Glycerol 3-phosphate; Hydrogen Ion; LPA(20:3(8Z,11Z,14Z)/0:0); NAD; NADH; PA(20:3(8Z,11Z,14Z)/22:4(7Z,10Z,13Z,16Z)); Phosphate; TG(20:3(8Z,11Z,14Z)/22:4(7Z,10Z,13Z,16Z)/22:5(7Z,10Z,13Z,16Z,19Z)); Water

Summary:
A triglyceride (TG, triacylglycerol, TAG, or triacylglyceride) is an ester derived from glycerol and three fatty acids. Triglycerides are the main constituents of body fat in humans and other animals, as well as vegetable fat. They are also present in the blood to enable the bidirectional transference of adipose fat and blood glucose from the liver, and are a major component of human skin oils. (Wikipedia) De novo biosynthesis of triglycerides is also known as the phosphatidic acid pathway, and it is mainly associated with the liver and adipose tissue. All membrane-localized enzymes are coloured dark green in the image. First, dihydroxyacetone phosphate (or glycerone phosphate) from glycolysis is used by the cytosolic enzyme glycerol-3-phosphate dehydrogenase [NAD(+)] to synthesize sn-glycerol 3-phosphate. Second, the mitochondrial outer membrane enzyme glycerol-3-phosphate acyltransferase esterifies an acyl-group to the sn-1 position of sn-glycerol 3-phosphate to form 1-acyl-sn-glycerol 3-phosphate (lysophosphatidic acid or LPA). The next three steps are localized to the endoplasmic reticulum membrane. The enzyme 1-acyl-sn-glycerol-3-phosphate acyltransferase converts LPA into phosphatidic acid (1,2-diacyl-sn-glycerol 3-phosphate) by esterifying an acyl-group to the sn-2 position of the glycerol backbone. Next, magnesium-dependent phosphatidate phosphatase catalyzes the conversion of phosphatidic acid into diacylglycerol. Last, the enzyme diacylglycerol O-acyltransferase synthesizes triacylglycerol from diacylglycerol and a fatty acyl-CoA.

References:
PMID 18238778, PMID 21873652, PMID 16214399, PMID 8944226, PMID 24549054, PMID 7772607, PMID 14702039, PMID 17974005

Pathway: De Novo Triacylglycerol Biosynthesis TG(20:3(8Z,11Z,14Z)/22:4(7Z,10Z,13Z,16Z)/22:5(7Z,10Z,13Z,16Z,19Z)) (SMP0035206, PW036108)